beta-Alanine metabolism in Komagataeibacter medellinensis NBRC 3288
Subsystem of KBase model GCF_000182745.2, a genome-scale metabolic model of Komagataeibacter medellinensis NBRC 3288. It holds 4 reactions and 4 genes.
The model file names no subsystems; reactions are grouped by the subsystem or pathway that their identifiers have in BiGG, VMH, KEGG or MetaCyc, so a group may be only a fragment of its pathway.

reaction | equation | compartment | EC | gene rule | PMID
L-Alanine:3-oxopropanoate aminotransferase | L-Alanine + 3-Oxopropanoate ⇌ Pyruvate + beta-Alanine | cytosol | 2.6.1.18 | GLX_RS02000 | -
3-aminopropanal:NAD+ oxidoreductase | NADH + 2 H+ + beta-Alanine ⇌ H2O + NAD + 3-Aminopropanal | cytosol | 1.2.1.-, 1.2.1.19, 1.2.1.3 | GLX_RS06140 and GLX_RS00365 | -
(R)-Pantoate:beta-alanine ligase (AMP-forming) | ATP + beta-Alanine + Pantoate → PPi + AMP + 2 H+ + PAN | cytosol | 6.3.2.1 | GLX_RS07740 | -
L-aspartate 1-carboxy-lyase (beta-alanine-forming) | L-Aspartate + H+ → CO2 + beta-Alanine | cytosol | 4.1.1.11, 4.1.1.15 | - | -

Genes: GLX_RS02000, GLX_RS06140, GLX_RS00365, GLX_RS07740